Lactobacillus plantarum strain RI-147 (Tjmoutinho/Lactobacillus): Tryptophan metabolism
Organism: Lactiplantibacillus plantarum
3 reactions and 2 genes.
The model file names no subsystems; reactions are grouped by the subsystem or pathway that their identifiers have in BiGG, VMH, KEGG or MetaCyc, so a group may be only a fragment of its pathway.

- H2O + NADP + 5-(2'-Formylethyl)-4,6-dihydroxypicolinate ⇌ NADPH + 2 H+ + 5-(2'-Carboxyethyl)-4,6-dihydroxypicolinate in the cytosol. rxn03366 (EC 1.2.1.-), encoded by 1590_._379_._peg_._2471.
- H2O + NAD + 5-(2'-Formylethyl)-4,6-dihydroxypicolinate ⇌ NADH + 2 H+ + 5-(2'-Carboxyethyl)-4,6-dihydroxypicolinate in the cytosol. rxn03365 (EC 1.2.1.-), encoded by 1590_._379_._peg_._2471.
- H2O + Indole-3-acetamide → NH3 + Indoleacetate in the cytosol. Indole-3-acetamide amidohydrolase (EC 3.5.1.4), encoded by 1590_._379_._peg_._1493.

Genes: 1590_._379_._peg_._2471, 1590_._379_._peg_._1493